Organism: Bos taurus
Category: Metabolic

## Description
A triglyceride (TG, triacylglycerol, TAG, or triacylglyceride) is an ester derived from glycerol and three fatty acids. Triglycerides are the main constituents of body fat in humans and other animals, as well as vegetable fat. They are also present in the blood to enable the bidirectional transference of adipose fat and blood glucose from the liver, and are a major component of human skin oils (Wikipedia). De novo biosynthesis of triglycerides is also known as the phosphatidic acid pathway, and it is mainly associated with the liver and adipose tissue. All membrane-localized enzymes are coloured dark green in the image. First, dihydroxyacetone phosphate (or glycerone phosphate) from glycolysis is used by the cytosolic enzyme glycerol-3-phosphate dehydrogenase [NAD(+)] to synthesize sn-glycerol 3-phosphate. Second, the mitochondrial outer membrane enzyme glycerol-3-phosphate acyltransferase esterifies an acyl-group to the sn-1 position of sn-glycerol 3-phosphate to form 1-acyl-sn-glycerol 3-phosphate (lysophosphatidic acid or LPA). The next three steps are localized to the endoplasmic reticulum membrane. The enzyme 1-acyl-sn-glycerol-3-phosphate acyltransferase converts LPA into phosphatidic acid (1,2-diacyl-sn-glycerol 3-phosphate) by esterifying an acyl-group to the sn-2 position of the glycerol backbone. Next, magnesium-dependent phosphatidate phosphatase catalyzes the conversion of phosphatidic acid into diacylglycerol. Last, the enzyme diacylglycerol O-acyltransferase synthesizes triacylglycerol from diacylglycerol and a fatty acyl-CoA.

## Proteins
Glycerol-3-phosphate dehydrogenase [NAD(+)], cytoplasmic (GPD1, Q5EA88); Dihydroxyacetone phosphate acyltransferase (GNPAT, A4IF87); Lipin 1 (LPIN1, E1BPE8); Diacylglycerol O-acyltransferase 1 (DGAT1, Q8MK44); 1-acyl-sn-glycerol-3-phosphate acyltransferase alpha (AGPAT1, Q95JH2)

## Metabolites
Coenzyme A; DG(i-22:0/13:0/0:0); Dihydroxyacetone phosphate; Glycerol 3-phosphate; Hydrogen Ion; Isodocosanoyl-CoA; LPA(i-22:0/0:0); NAD; NADH; PA(i-22:0/13:0); Phosphate; TG(i-22:0/13:0/14:0); Tetradecanoyl-CoA; Tridecanoyl-CoA; Water

## Reactions and transport
1. NADH + Dihydroxyacetone phosphate + Hydrogen Ion => NAD + Glycerol 3-phosphate; catalyst: Glycerol-3-phosphate dehydrogenase [NAD(+)], cytoplasmic (GPD1)
2. Isodocosanoyl-CoA + Glycerol 3-phosphate => Coenzyme A + LPA(i-22:0/0:0); catalyst: Dihydroxyacetone phosphate acyltransferase (GNPAT)
3. Transport: LPA(i-22:0/0:0) [Mitochondrial Outer Membrane] => LPA(i-22:0/0:0) [Endoplasmic Reticulum Membrane]
4. LPA(i-22:0/0:0) + Tridecanoyl-CoA => Coenzyme A + PA(i-22:0/13:0); catalyst: 1-acyl-sn-glycerol-3-phosphate acyltransferase alpha (AGPAT1)
5. PA(i-22:0/13:0) + Water => DG(i-22:0/13:0/0:0) + Phosphate; catalyst: Lipin 1 (LPIN1)
6. Tetradecanoyl-CoA + DG(i-22:0/13:0/0:0) => TG(i-22:0/13:0/14:0) + Coenzyme A; catalyst: Diacylglycerol O-acyltransferase 1 (DGAT1)

## Linked pathways
Glycolysis via Dihydroxyacetone phosphate

Pathway: De Novo Triacylglycerol Biosynthesis TG(i-22:0/13:0/14:0) (SMP0111505, PW112548)